KBase model GCF_000015645.1: Citric Acid Cycle
Organism: Prochlorococcus marinus str. AS9601
3 reactions and 2 genes.
The model file names no subsystems; reactions are grouped by the subsystem or pathway that their identifiers have in BiGG, VMH, KEGG or MetaCyc, so a group may be only a fragment of its pathway.

reaction | equation | compartment | EC | gene rule | PMID
fumarate reductase | Fumarate + 2-Demethylmenaquinol 8 <-> Succinate + 2-Demethylmenaquinone 8 | cytosol | 1.3.99.1 | A9601_RS15080 or A9601_RS15080 | -
fumarate reductase | Fumarate + Menaquinol 8 <-> Succinate + Menaquinone 8 | cytosol | 1.3.99.1 | A9601_RS15080 or A9601_RS15080 | -
Malate dehydrogenase (menaquinone 8 as acceptor) | L-Malate + Menaquinone 8 -> Oxaloacetate + Menaquinol 8 | cytosol | 1.1.99.16 | A9601_RS11380 | -